One subsystem of Roseibacterium-elongatum (paromita98/RECONSTRUCTION-OF-GENOME-SCALE-METABOLIC-MODEL), a genome-scale metabolic model of Roseicyclus elongatus: 21 reactions and 10 genes.

- 2-Oxoglutarate + L-Leucine ⇌ L-Glutamate + 4MOP in the cytosol. L-Leucine:2-oxoglutarate aminotransferase (EC 2.6.1.42), encoded by NZ_CP004372_1_1203467_1204297.
- 2-Oxoglutarate + L-Valine ⇌ L-Glutamate + 3-Methyl-2-oxobutanoate in the cytosol. L-Valine:2-oxoglutarate aminotransferase (EC 2.6.1.42), encoded by NZ_CP004372_1_1203467_1204297.
- 2-Oxoglutarate + L-Isoleucine ⇌ L-Glutamate + 3MOP in the cytosol. L-Isoleucine:2-oxoglutarate aminotransferase (EC 2.6.1.42), encoded by NZ_CP004372_1_1203467_1204297.
- 2-Oxoglutarate + L-3-Amino-isobutyrate ⇌ L-Glutamate + 3-Oxo-2-methylpropanoate in the cytosol. L-3-Amino-isobutanoate:2-oxoglutarate aminotransferase (EC 2.6.1.22), no gene assigned.
- NAD + CoA + 3-Oxo-2-methylpropanoate → CO2 + NADH + Propionyl-CoA in the cytosol. 2-Methyl-3-oxopropanoate:NAD+ oxidoreductase (CoA-propanoylating) (EC 1.2.1.27), encoded by NZ_CP004372_1_2198513_2197098 or NZ_CP004372_1_2980606_2982090 or NZ_CP004372_1_561563_560139.
- NAD + 3-Hydroxyisobutyrate ⇌ H+ + NADH + 3-Oxo-2-methylpropanoate in the cytosol. 3-Hydroxy-2-methylpropanoate:NAD+ oxidoreductase (EC 1.1.1.31), no gene assigned.
- H2O + NAD + CoA + 3-Oxo-2-methylpropanoate → H+ + NADH + H2CO3 + Propionyl-CoA in the cytosol. 3-Oxopropanoate:NAD+ oxidoreductase (decarboxylating, CoA-acetylating) (EC 1.2.1.27), encoded by NZ_CP004372_1_2198513_2197098 or NZ_CP004372_1_2980606_2982090 or NZ_CP004372_1_561563_560139.
- NAD + CoA + 3MOP → CO2 + NADH + 2-Methylbutyryl-CoA in the cytosol. (S)-3-methyl-2-oxopentanoate:NAD+ 2-oxidoreductase (CoA-methylbutanoylating) (EC 1.2.1.25), encoded by NZ_CP004372_1_2116020_2115061 or NZ_CP004372_1_2373350_2372394 or NZ_CP004372_1_3539728_3538763.
- NAD + CoA + 3-Methyl-2-oxobutanoate → CO2 + NADH + Isobutyryl-CoA in the cytosol. 3-methyl-2-oxobutanoate:NAD+ oxidoreductase (CoA-mehtylpropanoylating) (EC 1.2.1.25), encoded by NZ_CP004372_1_2116020_2115061 or NZ_CP004372_1_2373350_2372394 or NZ_CP004372_1_3539728_3538763.
- NAD + CoA + 4MOP → CO2 + NADH + Isovaleryl-CoA in the cytosol. 4-methyl-2-oxopentanoate:NAD+ oxidoreductase (CoA-mehtylpropanoylating) (EC 1.2.1.25), encoded by NZ_CP004372_1_2116020_2115061 or NZ_CP004372_1_2373350_2372394 or NZ_CP004372_1_3539728_3538763.
- (S)-3-Hydroxybutyryl-CoA ⇌ H2O + Crotonyl-CoA in the cytosol. (S)-3-Hydroxybutanoyl-CoA hydro-lyase (EC 4.2.1.55), no gene assigned.
- (R)-3-Hydroxybutanoyl-CoA ⇌ H2O + Crotonyl-CoA in the cytosol. (3R)-3-Hydroxybutanoyl-CoA hydro-lyase (EC 4.2.1.55), no gene assigned.
- H2O + H+ + Crotonyl-CoA ⇌ 3-Hydroxybutanoyl-CoA in the cytosol. rxn03874 (EC 4.2.1.55), no gene assigned.
- H2O + 3-Hydroxypropanoyl-CoA → 2 H+ + CoA + Hydracrylic acid in the cytosol. rxn02260 (EC 3.1.2.4), encoded by NZ_CP004372_1_2985155_2986177.
- H2O + 3-Hydroxypropanoyl-CoA → 2 H+ + CoA + Hydracrylic acid in the cytosol. rxn02261 (EC 3.1.2.4), encoded by NZ_CP004372_1_2985155_2986177.
- H+ + NADH + Tiglyl-CoA → NAD + 2-Methylbutyryl-CoA in the cytosol. 2-methyl-branched-chain-acyl-CoA:NAD+ 2-oxidoreductase (EC 1.3.8.5, 1.3.1.52), no gene assigned.
- H2O + 3-Hydroxyisobutyryl-CoA → 2 H+ + CoA + 3-Hydroxyisobutyrate in the cytosol. 3-Hydroxy-2-methylpropanoyl-CoA hydrolase (EC 3.1.2.4), encoded by NZ_CP004372_1_2985155_2986177.
- H2O + (S)-3-Hydroxyisobutyryl-CoA → H+ + CoA + 3-Hydroxyisobutyrate in the cytosol. (S)-3-Hydroxyisobutyryl-CoA hydrolase (EC 3.1.2.4), encoded by NZ_CP004372_1_2985155_2986177.
- H2O + 3-Hydroxyisobutyryl-CoA → 2 H+ + CoA + (2R)-3-hydroxy-2-methylpropanoate in the cytosol. 3-Hydroxy-2-methylpropanoyl-CoA hydrolase (EC 3.1.2.4), encoded by NZ_CP004372_1_2985155_2986177.
- NAD + (2R)-3-hydroxy-2-methylpropanoate ⇌ H+ + NADH + (2S)-2-methyl-3-oxopropanoate in the cytosol. 3-Hydroxy-2-methylpropanoate:NAD+ oxidoreductase (EC 1.1.1.35), encoded by NZ_CP004372_1_2295859_2297715 or NZ_CP004372_1_3503063_3505222.
- NAD + CoA + (2S)-2-methyl-3-oxopropanoate → CO2 + NADH + Propionyl-CoA in the cytosol. (S)-Methylmalonate semialdehyde:NAD+ oxidoreductase (CoA-propanoylating) (EC 1.2.1.27), encoded by NZ_CP004372_1_2198513_2197098 or NZ_CP004372_1_2980606_2982090 or NZ_CP004372_1_561563_560139.

Genes: NZ_CP004372_1_2198513_2197098, NZ_CP004372_1_2980606_2982090, NZ_CP004372_1_561563_560139, NZ_CP004372_1_1203467_1204297, NZ_CP004372_1_2116020_2115061, NZ_CP004372_1_2373350_2372394, NZ_CP004372_1_3539728_3538763, NZ_CP004372_1_2985155_2986177, NZ_CP004372_1_2295859_2297715, NZ_CP004372_1_3503063_3505222

Subsystem: L-valine degradation I